1841133.4 (emmamglass/bacterialvaginosis_interactions), a genome-scale metabolic model of Gardnerella sp. 26-12: subsystems with one or two reactions
The model file names no subsystems; reactions are grouped by the subsystem or pathway that their identifiers have in BiGG, VMH, KEGG or MetaCyc, so a group may be only a fragment of its pathway.
Gene identifiers with a prefix, such as gva:HMPREF0424_0017, appear to be sequence matches in KEGG and can belong to other species.

cyanate degradation
1. Carbonic acid hydro-lyase (rxn37640_c), EC 4.2.1.1
   H+ + H2CO3 ⇌ H2O + CO2  (cytosol)
   Genes: gva:HMPREF0424_0017

Ubiquinone and other terpenoid-quinone biosynthesis
1. Tyrosine Transaminase (rxn37937_c), EC 2.6.1.1, 2.6.1.5, 2.6.1.57
   L-Tyrosine + 2-Oxoglutarate ⇌ p-hydroxyphenylpyruvate + L-Glutamate  (cytosol)
   Genes: gva:HMPREF0424_0235 or gva:HMPREF0424_1220
2. rxn04673 (rxn04673_c), EC 2.5.1.-
   1-4-Dihydroxy-2-naphthoate + Phytyl diphosphate → Demethylphylloquinone + CO2 + PPi + 2 H+  (cytosol)
   Genes: gva:HMPREF0424_0615

Histidine metabolism
1. 5-Amino-2-oxopentanoate:2-oxoglutarate aminotransferase (rxn38148_c), EC 2.6.1.9
   imidazole acetol-phosphate + L-Glutamate ⇌ L-histidinol-phosphate + 2-Oxoglutarate  (cytosol)
   Genes: gva:HMPREF0424_0235

Aminoacyl-tRNA biosynthesis
1. Glu-Trna(Gln):L-Glutamine Amido-Ligase(Adp-Forming) (rxn10534_c), EC 6.3.5.7
   Glu-tRNA(Gln) + H2O + ATP + L-Glutamine ⇌ Gln-tRNA(Gln) + ADP + Phosphate + L-Glutamate + H+  (cytosol)
   Genes: ert:EUR_22340 or gvg:HMPREF0421_20063 or nac:AQV86_03005 or gvg:HMPREF0421_20065 or gva:HMPREF0424_0105
2. Asp-tRNA(Asn):L-glutamine amido-ligase (ADP-forming) (rxn11595_c), EC 6.3.5.6
   Asn-tRNA(Asn) + ADP + Phosphate + L-Glutamate + 2 H+ ⇌ Asp-tRNA(Asn) + H2O + ATP + L-Glutamine  (cytosol)
   Genes: ert:EUR_22340 or gvg:HMPREF0421_20063 or nac:AQV86_03005 or gvg:HMPREF0421_20065 or gva:HMPREF0424_0105

superpathway of seleno-compound metabolism
1. O3-Acetyl-L-serine acetate-lyase (adding hydrogen sulfide) (rxn35480_c), EC 2.5.1.47
   Selenide + O-Acetyl-L-serine ⇌ Selenocysteine + Acetate  (cytosol)
   Genes: gvg:HMPREF0421_21031 or pfla:Pflav_073950

Styrene degradation
1. Acrylamidase (rxn38278_c), EC 3.5.1.4
   Acrylamide + H2O → Acrylate + NH3  (cytosol)
   Genes: lagg:B0E33_10030

Tryptophan metabolism
1. Indole Acetamide Hydrolase (rxn38702_c), EC 3.5.1.4
   Indole-3-acetamide + H2O → Indoleacetate + NH3  (cytosol)
   Genes: lagg:B0E33_10030
2. Acetyl-CoA:aralkylamine N-acetyltransferase (rxn02084_c), EC 2.3.1.87
   Serotonin + Acetyl-CoA → N-Acetylserotonin + CoA + H+  (cytosol)
   Genes: sff:FOB90_08355

Ascorbate and aldarate metabolism
1. rxn07486 (rxn07486_c), EC 2.7.1.69
   L-Ascorbate + Protein N-pros-phosphohistidine ⇌ L-Ascorbate 6-phosphate + Protein histidine  (cytosol)
   Genes: gva:HMPREF0424_1266 or gva:HMPREF0424_0633 or gva:HMPREF0424_1264 or gva:HMPREF0424_1267

Biotin metabolism
1. Biotin:CoA ligase (AMP-forming) (rxn00792_c), EC 6.2.1.11, 6.3.4.10, 6.3.4.11
   BIOT + ATP → Biotinyl-5-AMP + PPi  (cytosol)
   Genes: gva:HMPREF0424_1201 or wci:WS105_0555
2. Biotinyl-5'-AMP:apo-[carboxylase] ligase (AMP-forming) (rxn06864_c), EC 6.3.4.10, 6.3.4.11, 6.3.4.15
   Apo-[carboxylase] + Biotinyl-5-AMP ⇌ Holo-[carboxylase] + AMP + 2 H+  (cytosol)
   Genes: gva:HMPREF0424_1201 or wci:WS105_0555

Limonene and pinene degradation
1. 4-isopropenyl-7-methyloxepan-2-one lactonohydrolase (rxn14136_c), EC 3.1.1.83
   (4S,7R)-4-Isopropenyl-7-methyl-2-oxo-oxepanone + H2O → (3S)-6-Hydroxy-3-isopropenyl-heptanoate + H+  (cytosol)
   Genes: lmoi:VV02_08280

Caprolactam degradation
1. epsilon-Caprolactone lactonohydrolase (rxn02663_c), EC 3.1.1.-, 3.1.1.17
   2-Oxepanone + H2O → 6-Hydroxyhexanoate + H+  (cytosol)
   Genes: lmoi:VV02_08280

molybdenum cofactor biosynthesis
1. ATP:molybdopterin adenylyltransferase (rxn16574_c), EC 2.7.7.75
   Molybdopterin + ATP ⇌ 5'-O-{[({[(5aR,8R,9aR)-2-amino-4-oxo-6-sulfanyl-7-sulfido-3,5,5a,8,9a,10-hexahydro-4H-pyrano[3,2-g]pteridin-8-yl]methoxy}phosphinato)oxy]phosphinato}adenosine + PPi  (cytosol)
   Genes: bbay:A4V04_07180
2. Adenylyl-Molybdopterin:Molybdate Molybdate Transferase (Amp-Forming) (rxn16583_c), EC 2.10.1.1
   Molybdate + H+ + 5'-O-{[({[(5aR,8R,9aR)-2-amino-4-oxo-6-sulfanyl-7-sulfido-3,5,5a,8,9a,10-hexahydro-4H-pyrano[3,2-g]pteridin-8-yl]methoxy}phosphinato)oxy]phosphinato}adenosine ⇌ Mo-molybdopterin + H2O + AMP  (cytosol)
   Genes: aai:AARI_04680 or iva:Isova_2221 or lxl:KDY119_02433

Phenylpropanoid biosynthesis
1. Beta-D-Glucosyl-2-Coumarinate Glucohydrolase (rxn33569_c), EC 3.2.1.21
   beta-D-Glucosyl-2-coumarinate + H2O ⇌ beta-D-Glucose + 2-Coumarinate  (cytosol)
   Genes: now:GBF35_11770 or noa:BKM31_32915

Inositol phosphate metabolism
1. 1D-myo-Inositol 1-phosphate phosphohydrolase (rxn30897_c), EC 3.1.3.25
   Inositol 1-phosphate + H2O → L-Inositol + Phosphate  (cytosol)
   Genes: gva:HMPREF0424_0896
2. 1D-myo-Inositol 4-phosphate phosphohydrolase (rxn28169_c), EC 3.1.3.25
   Inositol 4-phosphate + H2O → Phosphate + L-Inositol  (cytosol)
   Genes: gva:HMPREF0424_0896

enterobacterial common antigen biosynthesis
1. Udp-N-Acetyl-D-Glucosamine:Undecaprenyl-Phosphate N-Acetyl-D-Glucosamine Phosphotransferase (rxn08040_c), EC 2.7.8.33
   UDP-N-acetylglucosamine + Undecaprenylphosphate ⇌ Undecaprenyl diphospho N-acetyl-glucosamine + UMP  (cytosol)
   Genes: gva:HMPREF0424_1083

Glyoxylate and dicarboxylate metabolism
1. Phosphoglycolate Phosphatase, Glyoxysomal (rxn35247_c), EC 3.1.3.18
   2-Phosphoglycolate + H2O → Glycolate + Phosphate  (cytosol)
   Genes: gva:HMPREF0424_0795 or cter:A606_04300
2. Formyltetrahydrofolate Hydrolase (rxn32194_c), EC 3.5.1.10
   H2O + 10-Formyltetrahydrofolate ⇌ Formate + H+ + Tetrahydrofolate  (cytosol)
   Genes: sali:L593_08190

D-Alanine metabolism
1. ALAR (rxn38030_c), EC 5.1.1.1
   L-Alanine ⇌ D-Alanine  (cytosol)
   Genes: gva:HMPREF0424_1052 or coa:DR71_1499 or rrs:RoseRS_2559
2. ALAALAr (rxn38070_c), EC 6.3.2.4
   ATP + 2 D-Alanine → ADP + Phosphate + H+ + Ala-Ala  (cytosol)
   Genes: gva:HMPREF0424_1233

N-Glycan biosynthesis
1. GDPmannose:dolichyl-phosphate O-beta-D-mannosyltransferase (rxn05918_c), EC 2.4.1.83
   GDP-mannose + Dolichyl phosphate + H+ ⇌ Dolichyl phosphate D-mannose + GDP  (cytosol)
   Genes: nph:NP_4658A or nsr:NS506_07821

Butanoate metabolism
1. 4-Hydroxybutanoate:NAD+ oxidoreductase (rxn38972_c), EC 1.1.1.61, 1.2.1.16
   4-Oxobutanoate + NADH + H+ ⇌ 4-Hydroxybutanoate + NAD  (cytosol)
   Genes: gva:HMPREF0424_0561
2. butanal dehydrogenase (rxn34627_c), EC 1.2.1.10, 1.2.1.57, 1.2.1.87
   Butanal + NAD + CoA ⇌ Butyryl-CoA + NADH + H+  (cytosol)
   Genes: gva:HMPREF0424_0254

Chloroalkane and chloroalkene degradation
1. cis-3-Chloro-2-propene-1-ol:NAD+ oxidoreductase (rxn14089_c), EC 1.1.1.1
   cis-3-Chloro-2-propene-1-ol + NAD ⇌ cis-3-Chloroallyl aldehyde + NADH + H+  (cytosol)
   Genes: gva:HMPREF0424_0254
2. Reduced Ferredoxin:Acetylene Oxidoreductase (Atp-Hydrolysing) (rxn06926_c), EC 1.18.6.1
   Ethyne + H2O + ATP + H+ + Reducedferredoxin ⇌ Ethylene + ADP + Phosphate + Oxidizedferredoxin  (cytosol)
   Genes: mdv:C5Q96_04625

Naphthalene degradation
1. Alcohol:Nad+ Oxidoreductase (rxn31891_c), EC 1.1.1.1
   (2-Naphthyl)methanol + NAD ⇌ 2-Naphthaldehyde + NADH + H+  (cytosol)
   Genes: gva:HMPREF0424_0254
2. 1-Hydroxymethylnaphthalene:Nad+ Oxidoreductase (rxn04726_c), EC 1.1.1.1
   1-Naphthalenemethanol + NAD ⇌ 1-Naphthaldehyde + NADH + H+  (cytosol)
   Genes: gva:HMPREF0424_0254

Fatty Acid Degradation
1. primary_alcohol:NAD+ oxidoreductase (rxn05871_c), EC 1.1.1.1, 1.1.1.71
   1-Alcohol + NAD ⇌ RCHO + NADH + H+  (cytosol)
   Genes: gva:HMPREF0424_0254
2. Acetyl-Coa C-Acyltransferase, Putative / 3-Ketoacyl-Coa Thiolase, Putative (rxn31210_c), EC 2.3.1.9
   2 Acetyl-CoA ⇌ Acetoacetyl-CoA + CoA  (cytosol)
   Genes: gva:HMPREF0424_0362

Fatty acid elongation
1. Acetyl-Coa C-Acyltransferase, Putative / 3-Ketoacyl-Coa Thiolase, Putative (rxn19980_c), EC 2.3.1.16, 2.3.1.9
   Acetyl-CoA + Butyryl-CoA ⇌ 3-Oxohexanoyl-CoA + CoA  (cytosol)
   Genes: gva:HMPREF0424_0362

Synthesis and degradation of ketone bodies
1. Hydroxymethylglutaryl Coa Synthase, Mitochondrial (rxn30395_c), EC 2.3.3.10, 4.1.3.5
   H2O + Acetyl-CoA + Acetoacetyl-CoA → HMG-CoA + CoA + H+  (cytosol)
   Genes: gva:HMPREF0424_0359

Pentose and glucuronate interconversions
1. GALU (rxn38117_c), EC 2.7.7.9
   UTP + Glucose-1-phosphate ⇌ PPi + UDP-glucose  (cytosol)
   Genes: gva:HMPREF0424_0790

Biosynthesis of ansamycins
1. 1-deoxy-1-imino-D-erythrose 4-phosphate synthase (rxn38499_c), EC 2.2.1.1
   Aminofructose 6-phosphate + ribose-5-phosphate ⇌ Iminoerythrose 4-phosphate + Sedoheptulose7-phosphate  (cytosol)
   Genes: gva:HMPREF0424_0902

Steroid hormone biosynthesis
1. Estrone 3-sulfate sulfohydrolase (rxn02798_c), EC 3.1.6.1, 3.1.6.2
   Estrone 3-sulfate + H2O → Estrone + Sulfate + H+  (cytosol)
   Genes: vir:X953_15095

Glycosphingolipid biosynthesis - ganglio series
1. N-Acetyl-D-galactosaminyl-(N-acetylneuraminyl)-D-galactosyl-D- glucosylceramide N-acetylhexosaminohydrolase (rxn15478_c), EC 3.2.1.52
   GM2 + H2O ⇌ N-Acetyl-beta-D-galactosamine + GM3  (cytosol)
   Genes: vig:BKP57_05100

Chlorocyclohexane and chlorobenzene degradation
1. Chloroacetic acid halidohydrolase (rxn03599_c), EC 3.8.1.2, 3.8.1.3
   Chloroacetic acid + H2O ⇌ Cl- + H+ + Glycolate  (cytosol)
   Genes: gva:HMPREF0424_0848

ribose phosphorylation
1. D-Ribose Pyranase (rxn11775_c), EC 5.-.-.-, 5.4.99.-, 5.4.99.62
   Ribose ⇌ beta-D-Ribofuranose  (cytosol)
   Genes: gva:HMPREF0424_1335

Glutathione metabolism
1. Cytosol Aminopeptidase (rxn31689_c), EC 3.4.11.1, 3.4.11.2, 3.4.11.23
   R-S-Cysteinylglycine + H2O ⇌ R-S-Alanine + Glycine  (cytosol)
   Genes: gva:HMPREF0424_1149
2. L-cysteinylglycine dipeptidase (rxn32991_c), EC 3.4.11.1, 3.4.11.2, 3.4.11.23
   Cys-Gly + H2O ⇌ Glycine + L-Cysteine  (cytosol)
   Genes: gva:HMPREF0424_1149

Sulfur metabolism
1. alkanesulfonate, reduced-FMN:oxygen oxidoreductase (rxn07204_c), EC 1.14.14.5
   Alkanesulfonate + FMNH2 + O2 ⇌ H2O + FMN + Sulfite + RCHO  (cytosol)
   Genes: pam:PANA_1376

lactose degradation II
1. 3-Ketolactose Hydrolase (rxn38162_c), EC 3.2.1.23
   3-Ketolactose + H2O ⇌ 3-Keto-beta-D-galactose + beta-D-Glucose  (cytosol)
   Genes: bbf:BBB_0459

Butirosin and neomycin biosynthesis
1. FMN reductase (rxn13939_c), EC 1.5.1.-, 1.5.1.29, 1.5.1.38
   NADPH + FMN + H+ ⇌ NADP + FMNH2  (cytosol)
   Genes: gvg:HMPREF0421_20229

L-methionine biosynthesis IV (archaea)
1. rxn41427_c, EC 2.8.1.m
   2 Reduced-ferredoxins + 3 H+ + H2S + L-Aspartate4-semialdehyde ⇌ 2 Oxidized-ferredoxins + H2O + Homocysteine  (cytosol)

fructoselysine and psicoselysine degradation
1. rxn11510 (rxn11510_c), EC 2.7.1.-, 2.7.1.218
   ATP + fructoselysine ⇌ Fructoselysine 6-phosphate + ADP + H+  (cytosol)
2. R08125 (rxn15723_c), EC 3.5.-.-
   Fructoselysine 6-phosphate + H2O ⇌ L-Lysine + beta-D-Glucose 6-phosphate  (cytosol)

hypotaurine degradation
1. rxn42436_c, EC 2.6.1.77
   Hypotaurine + Pyruvate ⇌ 2-sulfinoacetaldehyde + L-Alanine  (cytosol)
2. rxn44232_c
   H2O + 2-sulfinoacetaldehyde ⇌ Acetaldehyde + Sulfite  (cytosol)

archaetidylserine and archaetidylethanolamine biosynthesis
1. rxn46348_c, EC 1.3.1.101
   8 NAD(P)+ + (2S)-2,3-bis{[(3R,7R,11R)-3,7,11,15-tetramethylhexadecyl]oxy}propyl phosphate ⇌ 2,3-Bis-O-(geranylgeranyl)glycerol 1-phosphate + 8 NADH-P-OR-NOP + 8 H+  (cytosol)
2. rxn45744_c
   16 Oxidized-ferredoxins + (2S)-2,3-bis{[(3R,7R,11R)-3,7,11,15-tetramethylhexadecyl]oxy}propyl phosphate ⇌ 16 H+ + 2,3-Bis-O-(geranylgeranyl)glycerol 1-phosphate + 16 Reduced-ferredoxins  (cytosol)

poly(ribitol phosphate) wall teichoic acid biosynthesis I (B. subtilis)
1. Udp-N-Acetyl-D-Mannosamine:N-Acetyl-Beta-D-Glucosaminyldiphosphoundecaprenol Beta-1,4-N-Acetylmannosaminyltransferase (rxn03852_c), EC 2.4.1.187
   UDP-N-acetyl-D-mannosamine + Undecaprenyl diphospho N-acetyl-glucosamine ⇌ N-Acetyl-beta-D-mannosaminyl-1,4-N-acetyl-D- glucosaminyldiphosphoundecaprenol + UDP  (cytosol)

L-proline biosynthesis II (from arginine)
1. L-Citrulline N5-carbamoyldihydrolase (rxn00465_c), EC 3.5.1.20
   H2O + 2 H+ + Citrulline ⇌ CO2 + NH3 + Ornithine  (cytosol)

superpathway of phospholipid biosynthesis I (bacteria)
1. Acyl-Coa:Sn-Glycerol-3-Phosphate 1-O-Acyltransferase (rxn10204_c), EC 2.3.1.15
   strcoa + Glycerol-3-phosphate ⇌ 1-octadecanoyl-sn-glycerol 3-phosphate + CoA  (cytosol)

assimilatory sulfate reduction II
1. SULFITE-REDUCTASE-FERREDOXIN-RXN (rxn27266_c), EC 1.8.7.1
   3 H2O + H2S + 6 Oxidized-ferredoxins ⇌ 6 H+ + Sulfite + 6 Reduced-ferredoxins  (cytosol)

superpathway of ergosterol biosynthesis I
1. squalene synthase (rxn23431_c), EC 2.5.1.21
   2 Farnesyldiphosphate + NADH-P-OR-NOP ⇌ Supraene + 2 PPi + H+ + NAD(P)+  (cytosol)

Carotenoid biosynthesis
1. 4,4'-Diapophytoene:Fad Oxidoreductase (rxn07468_c), EC 1.3.8.2
   Dehydrosqualene → 4,4'-Diaponeurosporene + 6 H+  (cytosol)
2. 4,4'-Diapophytoene:Fad Oxidoreductase (rxn39847_c), EC 1.3.8.o
   3 FADH2 + 4,4'-Diaponeurosporene → 3 FAD + Dehydrosqualene  (cytosol)

glycogen degradation I
1. Maltodextrin Phosphorylase (rxn26127_c), EC 2.4.1.1
   Phosphate + Maltotetraose ⇌ Glucose-1-phosphate + Amylotriose  (cytosol)
2. RXN0-5183 (rxn26128_c), EC 3.2.1.20
   Amylotriose + H2O ⇌ Maltose + ALPHA-D-GLUCOSE  (cytosol)

pyoverdine I biosynthesis
1. RXN-11126 (rxn21417_c)
   2 N5-formyl-N5-hydroxy-L-ornithine + L-2,4-Diaminobutyrate + L-Glutamate + L-Lysine + L-Arginine + 2 L-Serine + L-Tyrosine + 2 L-Threonine ⇌ ferribactin + 12 H2O  (cytosol)
2. rxn42091_c
   11 ATP + L-Glutamate + L-Lysine + L-Arginine + 2 L-Serine + L-Tyrosine + 2 L-Threonine + L-2,4-Diaminobutyrate + 2 N5-formyl-N5-hydroxy-L-ornithine ⇌ H2O + 11 PPi + 11 AMP + 22 H+ + ferribactin  (cytosol)

indole-3-acetate degradation
1. Anthranilate Hydroxylase (rxn17066_c), EC 1.14.12.1
   O2 + 3 H+ + Anthranilate + NADH-P-OR-NOP ⇌ CO2 + NH3 + Catechol + NAD(P)+  (cytosol)

iron reduction and absorption
1. RXN-9458.ce (rxn25583_c)
   2 Fe2+ [extracellular] ⇌ 2 Fe2+ [cytosol]

hydrogen production I
1. bifurcating [FeFe] hydrogenase (rxn22535_c), EC 1.12.1.4
   NAD + 2 H2 + 2 Oxidized-ferredoxins ⇌ NADH + 3 H+ + 2 Reduced-ferredoxins  (cytosol)